Histidine metabolism in Lactobacillus sp. HMSC061B07
Subsystem of Lactobacillus sp. HMSC061B07 (Tjmoutinho/Lactobacillus), a genome-scale metabolic model of Lactobacillus sp. HMSC061B07. It holds 15 reactions and 16 genes.
The model file names no subsystems; reactions are grouped by the subsystem or pathway that their identifiers have in BiGG, VMH, KEGG or MetaCyc, so a group may be only a fragment of its pathway.

1. 5-Amino-2-oxopentanoate:2-oxoglutarate aminotransferase, EC 2.6.1.9
   2-Oxoglutarate + L-histidinol-phosphate <=> L-Glutamate + imidazole acetol-phosphate  (cytosol)
   Genes: 1739373_._3_._peg_._321 or 1739373_._3_._peg_._344

2. N-Formyl-L-glutamate amidohydrolase, EC 3.5.1.68
   H2O + N-Formyl-L-glutamate <=> L-Glutamate + Formate  (cytosol)
   Genes: 1739373_._3_._peg_._3021

3. N-Formimino-L-glutamate formiminohydrolase, EC 3.5.3.8
   L-Glutamate + Formamide => H2O + N-Formimino-L-glutamate  (cytosol)
   Genes: 1739373_._3_._peg_._2678

4. 5-Formiminotetrahydrofolate:L-glutamate N-formiminotransferase, EC 2.1.2.5
   L-Glutamate + 5-Formiminotetrahydrofolate <=> Tetrahydrofolate + N-Formimino-L-glutamate  (cytosol)
   Genes: 1739373_._3_._peg_._2813

5. N-Formyl-L-aspartate amidohydrolase, EC 3.5.1.15, 3.5.1.8
   H2O + N-Formyl-L-aspartate <=> L-Aspartate + Formate  (cytosol)
   Genes: 1739373_._3_._peg_._719

6. 1-(5-phospho-D-ribosyl)-ATP:diphosphate phospho-alpha-D-ribosyl-transferase, EC 2.4.2.17
   ATP + PRPP => PPi + H+ + Phosphoribosyl-ATP  (cytosol)
   Genes: 1739373_._3_._peg_._343

7. Phosphoribosyl-ATP pyrophosphohydrolase, EC 3.6.1.31
   H2O + Phosphoribosyl-ATP => PPi + 2 H+ + Phosphoribosyl-AMP  (cytosol)
   Genes: (1739373_._3_._peg_._319 or 1739373_._3_._peg_._320) and 1739373_._3_._peg_._319

8. 1-(5-phospho-D-ribosyl)-AMP 1,6-hydrolase, EC 3.5.4.19
   H2O + Phosphoribosyl-AMP <=> phosphoribosylformiminoaicar-phosphate  (cytosol)
   Genes: (1739373_._3_._peg_._319 or 1739373_._3_._peg_._320) and 1739373_._3_._peg_._319

9. N-(5'-Phospho-D-ribosylformimino)-5-amino-1- (5''-phospho-D-ribosyl)-4-imidazolecarboxamide ketol-isomerase, EC 5.3.1.16
   H+ + phosphoribosylformiminoaicar-phosphate <=> phosphoribulosylformimino-AICAR-phosphate  (cytosol)
   Genes: 1739373_._3_._peg_._317

10. Imidazole-glycerol-3-phosphate synthase, EC 2.4.2.-, 4.1.3.-, 4.3.2.10
   L-Glutamine + phosphoribulosylformimino-AICAR-phosphate => L-Glutamate + 2 H+ + D-erythro-imidazol-glycerol-phosphate + AICAR  (cytosol)
   Genes: 1739373_._3_._peg_._318

11. D-erythro-1-(Imidazol-4-yl)glycerol 3-phosphate hydro-lyase, EC 4.2.1.19
   D-erythro-imidazol-glycerol-phosphate => H2O + imidazole acetol-phosphate  (cytosol)
   Genes: 1739373_._3_._peg_._315 or 1739373_._3_._peg_._313

12. L-Histidinol-phosphate phosphohydrolase, EC 3.1.3.15
   H2O + L-histidinol-phosphate => Phosphate + L-Histidinol  (cytosol)
   Genes: 1739373_._3_._peg_._1467

13. L-Histidinol:NAD+ oxidoreductase, EC 1.1.1.23
   NAD + L-Histidinol <=> NADH + H+ + L-Histidinal  (cytosol)
   Genes: 1739373_._3_._peg_._341 or 1739373_._3_._peg_._341

14. L-Histidinal:NAD+ oxidoreductase, EC 1.1.1.23
   H2O + NAD + L-Histidinal => NADH + 2 H+ + L-Histidine  (cytosol)
   Genes: 1739373_._3_._peg_._341 or 1739373_._3_._peg_._341

15. beta-Alanyl-N(pai)-methyl-L-histidine hydrolase, EC 3.4.13.20, 3.4.13.5
   H2O + Anserine <=> beta-Alanine + 1-Methylhistidine  (cytosol)
   Genes: 1739373_._3_._peg_._415

Genes: 1739373_._3_._peg_._321, 1739373_._3_._peg_._344, 1739373_._3_._peg_._343, 1739373_._3_._peg_._1467, 1739373_._3_._peg_._341, 1739373_._3_._peg_._3021, 1739373_._3_._peg_._319, 1739373_._3_._peg_._320, 1739373_._3_._peg_._415, 1739373_._3_._peg_._317, 1739373_._3_._peg_._719, 1739373_._3_._peg_._318, 1739373_._3_._peg_._2678, 1739373_._3_._peg_._315, 1739373_._3_._peg_._313, 1739373_._3_._peg_._2813